KBase model GCF_000801275.2: Amino sugar and nucleotide sugar metabolism
Organism: Vibrio nigripulchritudo
12 reactions and 25 genes.
The model file names no subsystems; reactions are grouped by the subsystem or pathway that their identifiers have in BiGG, VMH, KEGG or MetaCyc, so a group may be only a fragment of its pathway.

- Neu5Ac <-> Pyruvate + N-Acetyl-D-mannosamine in the cytosol. N-Acetylneuraminate pyruvate-lyase (N-acetyl-D-mannosamine-forming) (EC 2.7.1.59, 4.1.3.3, 4.2.1.66), encoded by VIBNI_RS13010 and VIBNI_RS13005.
- ATP + N-Acetyl-D-mannosamine <-> ADP + H+ + N-Acetylmannosamine 6-phosphate in the cytosol. ATP:N-acyl-D-mannosamine 6-phosphotransferase (EC 2.7.1.60), encoded by VIBNI_RS13035.
- N-Acetyl-D-glucosamine 6-phosphate <-> N-Acetylmannosamine 6-phosphate in the cytosol. N-Acetyl-D-glucosamine 6-phosphate 2-epimerase (EC 5.1.3.9), encoded by VIBNI_RS13030 and VIBNI_RS25110.
- H2O + N-Acetyl-D-glucosamine 6-phosphate <-> Acetate + D-Glucosamine phosphate in the cytosol. N-Acetyl-D-glucosamine-6-phosphate amidohydrolase (EC 3.5.1.25), encoded by VIBNI_RS12200 and VIBNI_RS05760 and VIBNI_RS13040.
- H2O + D-Glucosamine phosphate -> NH3 + D-fructose-6-phosphate in the cytosol. D-glucosamine-6-phosphate aminohydrolase (ketol isomerizing) (EC 3.5.99.6), encoded by VIBNI_RS05755 and VIBNI_RS12195 and VIBNI_RS21095.
- D-Glucosamine1-phosphate <-> D-Glucosamine phosphate in the cytosol. D-Glucosamine 1-phosphate 1,6-phosphomutase (EC 5.4.2.10), encoded by VIBNI_RS13320.
- NADP + UDP-MurNAc <-> NADPH + H+ + UDP-N-acetylglucosamine enolpyruvate in the cytosol. UDP-N-acetylmuramate:NADP+ oxidoreductase (EC 1.1.1.158, 1.3.1.98), encoded by VIBNI_RS17465 and VIBNI_RS15855 and VIBNI_RS17460.
- UDP-N-acetylglucosamine + Phosphoenolpyruvate <-> Phosphate + UDP-N-acetylglucosamine enolpyruvate in the cytosol. Phosphoenolpyruvate:UDP-N-acetyl-D-glucosamine 1-carboxyvinyl-transferase (EC 2.5.1.7), encoded by VIBNI_RS14080 and VIBNI_RS17450.
- H2O + Chitobiose -> 2 N-Acetyl-D-glucosamine in the cytosol. chitobiose N-acetylglucosaminohydrolase (EC 3.2.1.52), encoded by VIBNI_RS21820 and VIBNI_RS01485.
- Acetyl-CoA + D-Glucosamine1-phosphate -> CoA + H+ + N-Acetyl-D-glucosamine1-phosphate in the cytosol. Acetyl-CoA:D-glucosamine-1-phosphate N-acetyltransferase (EC 2.3.1.157), encoded by VIBNI_RS18405.
- UTP + N-Acetyl-D-glucosamine1-phosphate <-> PPi + UDP-N-acetylglucosamine in the cytosol. UTP:N-acetyl-alpha-D-glucosamine-1-phosphate uridylyltransferase (EC 2.7.7.23), encoded by VIBNI_RS18405.
- UDP-N-acetylglucosamine <-> UDP-N-acetyl-D-galactosamine in the cytosol. UDP-N-acetyl-D-glucosamine 4-epimerase (EC 5.1.3.2, 5.1.3.7), encoded by VIBNI_RS17410 and VIBNI_RS17330 and VIBNI_RS20665 and VIBNI_RS19680 and VIBNI_RS23880.

Genes: VIBNI_RS13010, VIBNI_RS13005, VIBNI_RS17410, VIBNI_RS17330, VIBNI_RS20665, VIBNI_RS19680, VIBNI_RS23880, VIBNI_RS12200, VIBNI_RS05760, VIBNI_RS13040, VIBNI_RS13035, VIBNI_RS05755, VIBNI_RS12195, VIBNI_RS21095, VIBNI_RS13030, VIBNI_RS25110, VIBNI_RS17465, VIBNI_RS15855, VIBNI_RS17460, VIBNI_RS14080, VIBNI_RS17450, VIBNI_RS21820, VIBNI_RS01485, VIBNI_RS18405, VIBNI_RS13320